Pathway: Nitrogen metabolism - Staphylococcus aureus subsp. aureus Z172 (MRSA/VISA)
KEGG pathway sauz00910
Organism: Staphylococcus aureus subsp. aureus Z172 (MRSA/VISA) (Prokaryotes > Bacteria > Bacilli > Staphylococcus)
Derived from the reference map by orthology, which does not show that the pathway is active here.
Class: Metabolism > Energy metabolism

The biological process of the nitrogen cycle is a complex interplay among different microorganisms catalyzing different reactions, where nitrogen is found in various oxidation states ranging from +5 in nitrate to -3 in ammonia. The core nitrogen cycle involves four reduction pathways and two oxidation pathways. Nitrogen fixation is the process of reducing atmospheric molecular nitrogen to ammonia, a biologically useful reduced form incorporated into amino acids and other vital compounds. The ability of fixing atmospheric nitrogen by the nitrogenase enzyme complex is present in restricted prokaryotes (diazotrophs). The other reduction pathways are assimilatory nitrate reduction and dissimilatory nitrate reduction both for conversion to ammonia, and denitrification. Denitrification is a respiration in which nitrate or nitrite is reduced as a terminal electron acceptor under low oxygen or anoxic conditions, producing gaseous nitrogen compounds (N2, NO and N2O) to the atmosphere. The two oxidation pathways are nitrification and anaerobic ammonium oxidation (anammox). Nitrification is the oxidation of ammonia (NH3) with oxygen into nitrite followed by the oxidation of nitrite into nitrate. The first step is performed by ammonia-oxidizing microorganisms (e.g., Nitrosomonas and Nitrosococcus) and the second step by nitrite-oxidizing microorganisms (e.g., Nitrobacter). Anammox is a biochemical process of oxidizing ammonium (NH4+) into dinitrogen gas (N2) using nitrite as an electron acceptor. It occurs in the anammoxosome, a membrane bound compartment inside the cytoplasm, of anammox bacteria (e.g., Planctomycetes).

## Assimilatory nitrate reduction, nitrate => ammonia (module M00531, partly present)
(1) Nitrate <=> Nitrite. Nitrite + Acceptor + H2O <=> Nitrate + Reduced acceptor (R00798, EC 1.7.99.-). Catalysed by nitrate reductase / nitrite oxidoreductase, alpha subunit: narG (SAZ172_2501); nitrate reductase / nitrite oxidoreductase, beta subunit: narH (SAZ172_2500); nitrate reductase gamma subunit: narI (SAZ172_2498).
(2) Nitrite => Ammonia. Ammonia + 3 NAD+ + 2 H2O <=> Nitrite + 3 NADH + 3 H+ (R00787, EC 1.7.1.4). Catalysed by nitrite reductase [NAD(P)H] small subunit: nasE (SAZ172_2503); nitrite reductase [NAD(P)H] large subunit: nasD (SAZ172_2504). Alternatively: Ammonia + 3 NADP+ + 2 H2O <=> Nitrite + 3 NADPH + 3 H+ (R00789, EC 1.7.1.4). Catalysed by nitrite reductase [NAD(P)H] small subunit: nasE; nitrite reductase [NAD(P)H] large subunit: nasD.

## Further reactions
  Nitric oxide => Nitrous oxide. 2 Nitric oxide + 2 Ferrocytochrome c + 2 H+ <=> Nitrous oxide + 2 Ferricytochrome c + H2O (R00294, EC 1.7.2.5). Catalysed by nitric oxide reductase subunit B: SAZ172_0267.
  Nitrate => Nitrite. Nitrate + Hydroquinone <=> Nitrite + Quinone + H2O (R09497, EC 1.7.5.1). Catalysed by nitrate reductase / nitrite oxidoreductase, alpha subunit: narG; nitrate reductase / nitrite oxidoreductase, beta subunit: narH; nitrate reductase gamma subunit: narI.
  Carbamoyl phosphate => Carbamate. ATP + Carbamate <=> ADP + Carbamoyl phosphate (R01395, EC 2.7.2.2). Catalysed by carbamate kinase: SAZ172_1170, arcC (SAZ172_2751).
  Ammonia => L-Glutamine. ATP + L-Glutamate + Ammonia <=> ADP + Orthophosphate + L-Glutamine (R00253, EC 6.3.1.2). Catalysed by glutamine synthetase: glnA (SAZ172_1312).
  L-Glutamate <=> Ammonia. L-Glutamate + NAD+ + H2O <=> 2-Oxoglutarate + Ammonia + NADH + H+ (R00243, EC 1.4.1.2). Catalysed by glutamate dehydrogenase: SAZ172_0899.
  L-Glutamate <=> Ammonia. L-Glutamate + NADP+ + H2O <=> 2-Oxoglutarate + Ammonia + NADPH + H+ (R00248, EC 1.4.1.13). Catalysed by glutamate synthase (NADPH) large chain: gltA (SAZ172_0473); glutamate synthase (NADPH) small chain: gltB (SAZ172_0474).
  L-Glutamine => L-Glutamate. 2 L-Glutamate + NADP+ <=> L-Glutamine + 2-Oxoglutarate + NADPH + H+ (R00114, EC 1.4.1.13). Catalysed by glutamate synthase (NADPH) large chain: gltA; glutamate synthase (NADPH) small chain: gltB.
  2-Nitropropane => Nitrite. Ethylnitronate + Oxygen + Reduced FMN <=> Acetaldehyde + Nitrite + FMN + H2O (R00025, EC 1.13.12.16). Catalysed by nitronate monooxygenase: SAZ172_0862.
